One subsystem of Stanieria-Cyanosphaera (paromita98/RECONSTRUCTION-OF-GENOME-SCALE-METABOLIC-MODEL), a genome-scale metabolic model of Stanieria cyanosphaera: 20 reactions.

1. UDPglucuronate beta-D-glucuronosyltransferase(acceptor-unspecific), EC 2.4.1.17
   UDPglucuronate + Estrone <-> UDP + Estrone glucuronide  (cytosol)

2. UDPglucuronate beta-D-glucuronosyltransferase(acceptor-unspecific), EC 2.4.1.17
   2 H+ + 2 UDPglucuronate + Bilirubin -> 2 UDP + Bilirubin-bisglucuronoside  (cytosol)

3. UDPglucuronate beta-D-glucuronosyltransferase(acceptor-unspecific), EC 2.4.1.17
   UDPglucuronate + Androsterone <-> UDP + Androsterone glucuronide  (cytosol)

4. 17beta-hydroxysteroid UDP-glucuronosyltransferase, EC 2.4.1.17
   UDPglucuronate + Testosterone <-> UDP + Testosterone glucuronide  (cytosol)

5. rxn02078, EC 2.4.1.17
   H+ + UDPglucuronate + Tretin M -> UDP + Retinoyl glucuronide  (cytosol)

6. UDPglucuronate beta-D-glucuronosyltransferase(acceptor-unspecific), EC 2.4.1.17
   UDPglucuronate + Estradiol <-> UDP + Estradiol-17beta 3-glucuronide  (cytosol)

7. UDPglucuronate beta-D-glucuronosyltransferase(acceptor-unspecific), EC 2.4.1.17
   UDPglucuronate + Etiocholan-3alpha-ol-17-one <-> UDP + Etiocholan-3alpha-ol-17-one 3-glucuronide  (cytosol)

8. UDPglucuronate beta-D-glucuronosyltransferase(acceptor-unspecific), EC 2.4.1.17
   UDPglucuronate + 2-Methoxyestrone <-> UDP + 2-Methoxyestrone 3-glucuronide  (cytosol)

9. UDPglucuronate beta-D-glucuronosyltransferase(acceptor-unspecific), EC 2.4.1.17
   UDPglucuronate + 2-Methoxyestradiol-17beta <-> UDP + 2-Methoxy-estradiol-17beta 3-glucuronide  (cytosol)

10. UDPglucuronate beta-D-glucuronosyltransferase(acceptor-unspecific), EC 2.4.1.17
   UDPglucuronate + Estriol <-> UDP + 16-Glucuronide-estriol  (cytosol)

11. UDP-glucuronate beta-D-glucuronosyltransferase, EC 2.4.1.17
   UDPglucuronate + Trichloroethanol <-> UDP + Urochloralic acid  (cytosol)

12. rxn11787, EC 2.4.1.17
   UDPglucuronate + SN-38 <-> UDP + SN-38G  (cytosol)

13. rxn11789, EC 2.4.1.17
   UDPglucuronate + Codeine <-> UDP + Codeine-6-glucuronide  (cytosol)

14. rxn11790, EC 2.4.1.17
   UDPglucuronate + Morphine <-> UDP + Morphine-3-glucuronide  (cytosol)

15. rxn11791, EC 2.4.1.17
   UDPglucuronate + Morphine <-> UDP + Morphine-6-glucuronide  (cytosol)

16. UDPglucuronate beta-D-glucuronosyltransferase (acceptor-unspecific), EC 2.4.1.17
   UDPglucuronate + ROH <-> UDP + Glucuronide  (cytosol)

17. UDP-glucuronate glucuronohydrolase, EC 2.4.1.17
   H2O + UDPglucuronate -> UDP + Glucuronate  (cytosol)

18. UDP-glucuronate glucuronohydrolase, EC 2.4.1.17
   H2O + UDPglucuronate -> UDP + beta-D-Glucuronic acid  (cytosol)

19. R09426, EC 2.4.1.17
   UDPglucuronate + 4-(Methylnitrosamino)-1-(3-pyridyl)-1-butanol <-> UDP + 4-(Methylnitrosamino)-1-(3-pyridyl)-1-butanol glucuronide  (cytosol)

20. R09427, EC 2.4.1.17
   H+ + UDPglucuronate + 4-(Methylnitrosamino)-1-(3-pyridyl)-1-butanol <-> UDP + NNAL-N-glucuronide  (cytosol)

Subsystem: saponin biosynthesis II